SRR22360817_bin.7 (ParkinsonLab/Chicken_microbiome): PWY-8425
Organism: an organism or community that the file does not name
3 reactions and 1 gene.

reaction | equation | compartment | EC | gene rule | PMID
(S)-3-Hydroxybutanoyl-CoA hydro-lyase | (S)-3-Hydroxybutyryl-CoA <=> H2O + Crotonyl-CoA | cytosol | 4.2.1.150 | k141_31995_2186_1416 | -
(3R)-3-Hydroxybutanoyl-CoA hydro-lyase | (R)-3-Hydroxybutanoyl-CoA <=> H2O + Crotonyl-CoA | cytosol | 4.2.1.150 | k141_31995_2186_1416 | -
rxn03874 | H2O + H+ + Crotonyl-CoA <=> 3-Hydroxybutanoyl-CoA | cytosol | 4.2.1.150 | k141_31995_2186_1416 | -